# Cardiolipin Biosynthesis CL(i-13:0/a-13:0/18:2(9Z,11Z)/i-17:0) (SMP0055273, PW056190)

Organism: Homo sapiens
Category: Metabolite Pathway / Disease

## Summary
Cardiolipin (CL) is an important component of the inner mitochondrial membrane where it constitutes about 20% of the total lipid composition. It is essential for the optimal function of numerous enzymes that are involved in mitochondrial energy metabolism. (Wikipedia) Cardiolipin biosynthesis occurs mainly in the mitochondria, but there also exists an alternative synthesis route for CDP-diacylglycerol that takes place in the endoplasmic reticulum. This second route may supplement this pathway. All membrane-localized enzymes are coloured dark green in the image. First, dihydroxyacetone phosphate (or glycerone phosphate) from glycolysis is used by the cytosolic enzyme glycerol-3-phosphate dehydrogenase [NAD(+)] to synthesize sn-glycerol 3-phosphate. Second, the mitochondrial outer membrane enzyme glycerol-3-phosphate acyltransferase esterifies an acyl-group to the sn-1 position of sn-glycerol 3-phosphate to form 1-acyl-sn-glycerol 3-phosphate (lysophosphatidic acid or LPA). Third, the enzyme 1-acyl-sn-glycerol-3-phosphate acyltransferase converts LPA into phosphatidic acid (PA or 1,2-diacyl-sn-glycerol 3-phosphate) by esterifying an acyl-group to the sn-2 position of the glycerol backbone. PA is then transferred to the inner mitochondrial membrane to continue cardiolipin synthesis. Fourth, magnesium-dependent phosphatidate cytidylyltransferase catalyzes the conversion of PA into CDP-diacylglycerol. Fifth, CDP-diacylglycerol--glycerol-3-phosphate 3-phosphatidyltransferase synthesizes phosphatidylglycerophosphate (PGP). Sixth, phosphatidylglycerophosphatase and protein-tyrosine phosphatase dephosphorylates PGP to form phosphatidylglycerol (PG). Last, cardiolipin synthase catalyzes the synthesis of cardiolipin by transferring a phosphatidyl group from a second CDP-diacylglycerol to PG. It requires a divalent metal cation cofactor. Newly synthesized cardiolipins undergo remodeling, a process carried out by the enzyme tafazzin. A mutated tafazzin gene disrupts this post-synthetic remodeling and causes Barth syndrome (BTHS), an X-linked human disease (PMID: 16973164). BTHS patients seem to lack acyl specificity and consequently, many potential cardiolipin species can exist (PMID: 16226238).

## Reactions and transport
1. NADH + Dihydroxyacetone phosphate + Hydrogen Ion => NAD + Glycerol 3-phosphate; catalyst: Glycerol-3-phosphate dehydrogenase [NAD(+)], cytoplasmic (GPD1)
2. Isotridecanoyl-CoA + Glycerol 3-phosphate => Coenzyme A + LPA(i-13:0/0:0); catalyst: Glycerol-3-phosphate acyltransferase 1, mitochondrial (GPAM)
3. Anteisotridecanoyl-CoA + LPA(i-13:0/0:0) => Coenzyme A + PA(i-13:0/a-13:0); catalyst: 1-acyl-sn-glycerol-3-phosphate acyltransferase epsilon (AGPAT5)
4. Cytidine triphosphate + PA(i-13:0/a-13:0) => CDP-DG(i-13:0/a-13:0) + Pyrophosphate; catalyst: Phosphatidate cytidylyltransferase 2 (CDS2); EC 2.7.7.41
5. CDP-DG(i-13:0/a-13:0) + Glycerol 3-phosphate => Cytidine monophosphate + PGP(i-13:0/a-13:0); catalyst: CDP-diacylglycerol--glycerol-3-phosphate 3-phosphatidyltransferase, mitochondrial (PGS1); EC 2.7.8.5
6. PGP(i-13:0/a-13:0) + Water => PG(i-13:0/a-13:0) + Phosphate; catalyst: Phosphatidylglycerophosphatase and protein-tyrosine phosphatase 1 (PTPMT1)
7. PG(i-13:0/a-13:0) + CDP-DG(18:2(9Z,11Z)/i-17:0) => Cytidine monophosphate + CL(i-13:0/a-13:0/18:2(9Z,11Z)/i-17:0); catalyst: Cardiolipin synthase (CRLS1)

## Linked pathways
Glycolysis via Dihydroxyacetone phosphate

## Proteins
Phosphatidate cytidylyltransferase 2 (CDS2, O95674); Cardiolipin synthase (CRLS1, Q9UJA2); CDP-diacylglycerol--glycerol-3-phosphate 3-phosphatidyltransferase, mitochondrial (PGS1, Q32NB8); Glycerol-3-phosphate acyltransferase 1, mitochondrial (GPAM, Q9HCL2); Glycerol-3-phosphate dehydrogenase [NAD(+)], cytoplasmic (GPD1, P21695); Phosphatidylglycerophosphatase and protein-tyrosine phosphatase 1 (PTPMT1, Q8WUK0); 1-acyl-sn-glycerol-3-phosphate acyltransferase epsilon (AGPAT5, Q9NUQ2)

## Metabolites
Anteisotridecanoyl-CoA; CDP-DG(18:2(9Z,11Z)/i-17:0); CDP-DG(i-13:0/a-13:0); CL(i-13:0/a-13:0/18:2(9Z,11Z)/i-17:0); Coenzyme A; Cytidine monophosphate; Cytidine triphosphate; Dihydroxyacetone phosphate; Glycerol 3-phosphate; Hydrogen Ion; Isotridecanoyl-CoA; LPA(i-13:0/0:0); NAD; NADH; PA(i-13:0/a-13:0); PG(i-13:0/a-13:0); PGP(i-13:0/a-13:0); Phosphate; Pyrophosphate; Water

## References
PMID 16678169, PMID 21173190, PMID 22409430, PMID 18238778, PMID 16460752, PMID 24549054, PMID 7772607, PMID 14702039